# Cardiolipin Biosynthesis CL(10:0/11:0/a-15:0/i-24:0) (SMP0176197, PW177889)

Organism: Homo sapiens
Category: Metabolic

## Description
Cardiolipin (CL) is an important component of the inner mitochondrial membrane where it constitutes about 20% of the total lipid composition. It is essential for the optimal function of numerous enzymes that are involved in mitochondrial energy metabolism (Wikipedia). Cardiolipin biosynthesis occurs mainly in the mitochondria, but there also exists an alternative synthesis route for CDP-diacylglycerol that takes place in the endoplasmic reticulum. This second route may supplement this pathway. All membrane-localized enzymes are coloured dark green in the image. First, dihydroxyacetone phosphate (or glycerone phosphate) from glycolysis is used by the cytosolic enzyme glycerol-3-phosphate dehydrogenase [NAD(+)] to synthesize sn-glycerol 3-phosphate. Second, the mitochondrial outer membrane enzyme glycerol-3-phosphate acyltransferase esterifies an acyl-group to the sn-1 position of sn-glycerol 3-phosphate to form 1-acyl-sn-glycerol 3-phosphate (lysophosphatidic acid or LPA). Third, the enzyme 1-acyl-sn-glycerol-3-phosphate acyltransferase converts LPA into phosphatidic acid (PA or 1,2-diacyl-sn-glycerol 3-phosphate) by esterifying an acyl-group to the sn-2 position of the glycerol backbone. PA is then transferred to the inner mitochondrial membrane to continue cardiolipin synthesis. Fourth, magnesium-dependent phosphatidate cytidylyltransferase catalyzes the conversion of PA into CDP-diacylglycerol. Fifth, CDP-diacylglycerol--glycerol-3-phosphate 3-phosphatidyltransferase synthesizes phosphatidylglycerophosphate (PGP). Sixth, phosphatidylglycerophosphatase and protein-tyrosine phosphatase dephosphorylates PGP to form phosphatidylglycerol (PG). Last, cardiolipin synthase catalyzes the synthesis of cardiolipin by transferring a phosphatidyl group from a second CDP-diacylglycerol to PG. It requires a divalent metal cation cofactor.

## Reactions among these elements
1. Dihydroxyacetone phosphate + NADH => Glycerol 3-phosphate + NAD; catalyst: Glycerol-3-phosphate dehydrogenase [NAD(+)], cytoplasmic (GPD1)
2. Decanoyl-CoA + Glycerol 3-phosphate => Coenzyme A + LysoPA(10:0/0:0); catalyst: Glycerol-3-phosphate acyltransferase (GPAM), glycerol-3-phosphate acyltransferase

## Proteins
Glycerol-3-phosphate dehydrogenase [NAD(+)], cytoplasmic (GPD1, P21695); 1-Acyl-sn-glycerol-3-phosphate acyltransferase epsilon (AGPAT5, Q9NUQ2); Phosphatidate cytidylyltransferase 2 (CDS2, O95674); CDP-diacylglycerol--glycerol-3-phosphate 3-phosphatidyltransferase, mitochondrial (PGS1, Q32NB8); Phosphatidylglycerophosphatase and protein-tyrosine phosphatase 1 (PTPMT1, Q8WUK0); Cardiolipin synthase (CRLS1, Q9UJA2); Glycerol-3-phosphate acyltransferase

## Genes in the diagram
GPAM

## Metabolites
CDP-DG(a-15:0/i-24:0); Coenzyme A; Cytidine monophosphate; Cytidine triphosphate; Decanoyl-CoA; Dihydroxyacetone phosphate; Glycerol 3-phosphate; Hydrogen Ion; LysoPA(10:0/0:0); NAD; NADH; PG(16:0/16:0); Phosphate; Pyrophosphate; Undecanoyl-CoA; Water

## References
PMID 16678169, PMID 21173190, PMID 22409430, PMID 18238778, PMID 24549054, PMID 7772607, PMID 14702039, PMID 17974005